Purine metabolism (De novo) in an organism or community that the file does not name
Subsystem of SRR9205910.asm1 (Gibbons-Lab/2021_microbiome_course_data), a genome-scale metabolic model of an organism or community that the file does not name. It holds 3 reactions and 4 genes.
The model file names no subsystems; reactions are grouped by the subsystem or pathway that their identifiers have in BiGG, VMH, KEGG or MetaCyc, so a group may be only a fragment of its pathway.

- ATP + Glycine + 5-Phospho-beta-D-ribosylamine ⇌ ADP + N1-(5-Phospho-D-ribosyl)glycinamide + H+ + Phosphate in the cytosol. Phosphoribosylamine---glycine ligase (EC 6.3.4.13), encoded by k141_17_21.
- ATP + 2-(Formamido)-N1-(5-phospho-D-ribosyl)acetamidine → ADP + 5-amino-1-(5-phospho-D-ribosyl)imidazole + Phosphate + H+ in the cytosol. Phosphoribosylformylglycinamidine cyclo-ligase (EC 6.3.3.1), encoded by k141_17_18.
- 5-amino-1-(5-phospho-D-ribosyl)imidazole + ATP + CO2 + H2O → 5-amino-1-(5-phospho-D-ribosyl)imidazole-4-carboxylate + ADP + 2 H+ + Phosphate in the cytosol. Phosphoribosylaminoimidazole carboxylase  ATP dependent, encoded by k141_17_13 and k141_17_14.